# Metabolic pathways - Klebsiella variicola KP5-1 (part 1 of 10)
KEGG pathway kpk01100
Organism: Klebsiella variicola KP5-1 (Prokaryotes > Bacteria > Enterobacteria > Klebsiella)
Genes are placed on KEGG's reference pathway by orthology. The organism may not use every step.
Class: Pathway map

Fatty acid biosynthesis, elongation (module M00083, complete in this genome)
(1) Acetyl-[acyl-carrier protein] + Malonyl-[acyl-carrier protein] <=> Acetoacetyl-[acp]. Acetyl-[acyl-carrier protein] + Malonyl-[acyl-carrier protein] <=> Acetoacetyl-[acp] + CO2 + Acyl-carrier protein (R04355, EC 2.3.1.179, 2.3.1.41). Catalysed by 3-oxoacyl-[acyl-carrier-protein] synthase I: A593_03450; 3-oxoacyl-[acyl-carrier-protein] synthase II: A593_19965, A593_23680.
(2) Acetoacetyl-[acp] <=> (3R)-3-Hydroxybutanoyl-[acyl-carrier protein]. (3R)-3-Hydroxybutanoyl-[acyl-carrier protein] + NADP+ <=> Acetoacetyl-[acp] + NADPH + H+ (R04533, EC 1.1.1.100). Catalysed by 3-oxoacyl-[acyl-carrier protein] reductase: A593_01840, A593_01845, A593_17560, fabG (A593_19955), A593_20530.
(3) (3R)-3-Hydroxybutanoyl-[acyl-carrier protein] <=> But-2-enoyl-[acyl-carrier protein]. (3R)-3-Hydroxybutanoyl-[acyl-carrier protein] <=> But-2-enoyl-[acyl-carrier protein] + H2O (R04428, EC 4.2.1.59). Catalysed by 3-hydroxyacyl-[acyl-carrier protein] dehydratase / trans-2-decenoyl-[acyl-carrier protein] isomerase: A593_19390; 3-hydroxyacyl-[acyl-carrier-protein] dehydratase: A593_15380.
(4) But-2-enoyl-[acyl-carrier protein] <=> Butyryl-[acp]. Butyryl-[acp] + NAD+ <=> But-2-enoyl-[acyl-carrier protein] + NADH + H+ (R04429, EC 1.3.1.9). Catalysed by enoyl-[acyl-carrier protein] reductase I: A593_21170. Alternatively: Butyryl-[acp] + NADP+ <=> But-2-enoyl-[acyl-carrier protein] + NADPH + H+ (R04430, EC 1.3.1.10). Catalysed by enoyl-[acyl-carrier protein] reductase I: A593_21170.
(5) Butyryl-[acp] + Malonyl-[acyl-carrier protein] <=> 3-Oxohexanoyl-[acp]. Butyryl-[acp] + Malonyl-[acyl-carrier protein] <=> 3-Oxohexanoyl-[acp] + CO2 + Acyl-carrier protein (R04952, EC 2.3.1.179, 2.3.1.41). Catalysed by 3-oxoacyl-[acyl-carrier-protein] synthase I: A593_03450; 3-oxoacyl-[acyl-carrier-protein] synthase II: A593_19965, A593_23680.
(6) 3-Oxohexanoyl-[acp] <=> (3R)-3-Hydroxyhexanoyl-[acyl-carrier protein]. (3R)-3-Hydroxyhexanoyl-[acyl-carrier protein] + NADP+ <=> 3-Oxohexanoyl-[acp] + NADPH + H+ (R04953, EC 1.1.1.100). Catalysed by 3-oxoacyl-[acyl-carrier protein] reductase: A593_01840, A593_01845, A593_17560, fabG, A593_20530.
(7) (3R)-3-Hydroxyhexanoyl-[acyl-carrier protein] <=> trans-Hex-2-enoyl-[acp]. (3R)-3-Hydroxyhexanoyl-[acyl-carrier protein] <=> trans-Hex-2-enoyl-[acp] + H2O (R04954, EC 4.2.1.59). Catalysed by 3-hydroxyacyl-[acyl-carrier protein] dehydratase / trans-2-decenoyl-[acyl-carrier protein] isomerase: A593_19390; 3-hydroxyacyl-[acyl-carrier-protein] dehydratase: A593_15380.
(8) trans-Hex-2-enoyl-[acp] <=> Hexanoyl-[acp]. Hexanoyl-[acp] + NAD+ <=> trans-Hex-2-enoyl-[acp] + NADH + H+ (R04955, EC 1.3.1.9). Catalysed by enoyl-[acyl-carrier protein] reductase I: A593_21170. Alternatively: Hexanoyl-[acp] + NADP+ <=> trans-Hex-2-enoyl-[acp] + NADPH + H+ (R04956, EC 1.3.1.10). Catalysed by enoyl-[acyl-carrier protein] reductase I: A593_21170.
(9) Hexanoyl-[acp] + Malonyl-[acyl-carrier protein] <=> 3-Oxooctanoyl-[acp]. Hexanoyl-[acp] + Malonyl-[acyl-carrier protein] <=> 3-Oxooctanoyl-[acp] + CO2 + Acyl-carrier protein (R04957, EC 2.3.1.179, 2.3.1.41). Catalysed by 3-oxoacyl-[acyl-carrier-protein] synthase I: A593_03450; 3-oxoacyl-[acyl-carrier-protein] synthase II: A593_19965, A593_23680.
(10) 3-Oxooctanoyl-[acp] <=> (3R)-3-Hydroxyoctanoyl-[acyl-carrier protein]. (3R)-3-Hydroxyoctanoyl-[acyl-carrier protein] + NADP+ <=> 3-Oxooctanoyl-[acp] + NADPH + H+ (R04536, EC 1.1.1.100). Catalysed by 3-oxoacyl-[acyl-carrier protein] reductase: A593_01840, A593_01845, A593_17560, fabG, A593_20530.
(11) (3R)-3-Hydroxyoctanoyl-[acyl-carrier protein] <=> trans-Oct-2-enoyl-[acp]. (3R)-3-Hydroxyoctanoyl-[acyl-carrier protein] <=> trans-Oct-2-enoyl-[acp] + H2O (R04537, EC 4.2.1.59). Catalysed by 3-hydroxyacyl-[acyl-carrier protein] dehydratase / trans-2-decenoyl-[acyl-carrier protein] isomerase: A593_19390; 3-hydroxyacyl-[acyl-carrier-protein] dehydratase: A593_15380.
(12) trans-Oct-2-enoyl-[acp] <=> Octanoyl-[acp]. Octanoyl-[acp] + NAD+ <=> trans-Oct-2-enoyl-[acp] + NADH + H+ (R04958, EC 1.3.1.9). Catalysed by enoyl-[acyl-carrier protein] reductase I: A593_21170. Alternatively: Octanoyl-[acp] + NADP+ <=> trans-Oct-2-enoyl-[acp] + NADPH + H+ (R04959, EC 1.3.1.10). Catalysed by enoyl-[acyl-carrier protein] reductase I: A593_21170.
(13) Octanoyl-[acp] + Malonyl-[acyl-carrier protein] <=> 3-Oxodecanoyl-[acp]. Octanoyl-[acp] + Malonyl-[acyl-carrier protein] <=> 3-Oxodecanoyl-[acp] + CO2 + Acyl-carrier protein (R04960, EC 2.3.1.179, 2.3.1.41). Catalysed by 3-oxoacyl-[acyl-carrier-protein] synthase I: A593_03450; 3-oxoacyl-[acyl-carrier-protein] synthase II: A593_19965, A593_23680.
(14) 3-Oxodecanoyl-[acp] <=> (3R)-3-Hydroxydecanoyl-[acyl-carrier protein]. (3R)-3-Hydroxydecanoyl-[acyl-carrier protein] + NADP+ <=> 3-Oxodecanoyl-[acp] + NADPH (R04534, EC 1.1.1.100). Catalysed by 3-oxoacyl-[acyl-carrier protein] reductase: A593_01840, A593_01845, A593_17560, fabG, A593_20530.
(15) (3R)-3-Hydroxydecanoyl-[acyl-carrier protein] <=> trans-Dec-2-enoyl-[acp]. (3R)-3-Hydroxydecanoyl-[acyl-carrier protein] <=> trans-Dec-2-enoyl-[acp] + H2O (R04535, EC 4.2.1.59). Catalysed by 3-hydroxyacyl-[acyl-carrier protein] dehydratase / trans-2-decenoyl-[acyl-carrier protein] isomerase: A593_19390; 3-hydroxyacyl-[acyl-carrier-protein] dehydratase: A593_15380.
(16) trans-Dec-2-enoyl-[acp] <=> Decanoyl-[acp]. Decanoyl-[acp] + NAD+ <=> trans-Dec-2-enoyl-[acp] + NADH + H+ (R04961, EC 1.3.1.9). Catalysed by enoyl-[acyl-carrier protein] reductase I: A593_21170. Alternatively: Decanoyl-[acp] + NADP+ <=> trans-Dec-2-enoyl-[acp] + NADPH + H+ (R04962, EC 1.3.1.10). Catalysed by enoyl-[acyl-carrier protein] reductase I: A593_21170.
(17) Decanoyl-[acp] + Malonyl-[acyl-carrier protein] <=> 3-Oxododecanoyl-[acp]. Decanoyl-[acp] + Malonyl-[acyl-carrier protein] <=> 3-Oxododecanoyl-[acp] + CO2 + Acyl-carrier protein (R04963, EC 2.3.1.179, 2.3.1.41). Catalysed by 3-oxoacyl-[acyl-carrier-protein] synthase I: A593_03450; 3-oxoacyl-[acyl-carrier-protein] synthase II: A593_19965, A593_23680.
(18) 3-Oxododecanoyl-[acp] <=> (3R)-3-Hydroxydodecanoyl-[acyl-carrier protein]. (3R)-3-Hydroxydodecanoyl-[acyl-carrier protein] + NADP+ <=> 3-Oxododecanoyl-[acp] + NADPH + H+ (R04964, EC 1.1.1.100). Catalysed by 3-oxoacyl-[acyl-carrier protein] reductase: A593_01840, A593_01845, A593_17560, fabG, A593_20530.
(19) (3R)-3-Hydroxydodecanoyl-[acyl-carrier protein] <=> trans-Dodec-2-enoyl-[acp]. (3R)-3-Hydroxydodecanoyl-[acyl-carrier protein] <=> trans-Dodec-2-enoyl-[acp] + H2O (R04965, EC 4.2.1.59). Catalysed by 3-hydroxyacyl-[acyl-carrier protein] dehydratase / trans-2-decenoyl-[acyl-carrier protein] isomerase: A593_19390; 3-hydroxyacyl-[acyl-carrier-protein] dehydratase: A593_15380.
(20) trans-Dodec-2-enoyl-[acp] <=> Dodecanoyl-[acyl-carrier protein]. Dodecanoyl-[acyl-carrier protein] + NAD+ <=> trans-Dodec-2-enoyl-[acp] + NADH + H+ (R04724, EC 1.3.1.9). Catalysed by enoyl-[acyl-carrier protein] reductase I: A593_21170. Alternatively: Dodecanoyl-[acyl-carrier protein] + NADP+ <=> trans-Dodec-2-enoyl-[acp] + NADPH + H+ (R04725, EC 1.3.1.10). Catalysed by enoyl-[acyl-carrier protein] reductase I: A593_21170.
(21) Dodecanoyl-[acyl-carrier protein] + Malonyl-[acyl-carrier protein] <=> 3-Oxotetradecanoyl-[acp]. Dodecanoyl-[acyl-carrier protein] + Malonyl-[acyl-carrier protein] <=> 3-Oxotetradecanoyl-[acp] + CO2 + Acyl-carrier protein (R04726, EC 2.3.1.179, 2.3.1.41). Catalysed by 3-oxoacyl-[acyl-carrier-protein] synthase I: A593_03450; 3-oxoacyl-[acyl-carrier-protein] synthase II: A593_19965, A593_23680.
(22) 3-Oxotetradecanoyl-[acp] <=> (3R)-3-Hydroxytetradecanoyl-[acyl-carrier protein]. (3R)-3-Hydroxytetradecanoyl-[acyl-carrier protein] + NADP+ <=> 3-Oxotetradecanoyl-[acp] + NADPH + H+ (R04566, EC 1.1.1.100). Catalysed by 3-oxoacyl-[acyl-carrier protein] reductase: A593_01840, A593_01845, A593_17560, fabG, A593_20530.
(23) (3R)-3-Hydroxytetradecanoyl-[acyl-carrier protein] <=> trans-Tetradec-2-enoyl-[acp]. (3R)-3-Hydroxytetradecanoyl-[acyl-carrier protein] <=> trans-Tetradec-2-enoyl-[acp] + H2O (R04568, EC 4.2.1.59). Catalysed by 3-hydroxyacyl-[acyl-carrier protein] dehydratase / trans-2-decenoyl-[acyl-carrier protein] isomerase: A593_19390; 3-hydroxyacyl-[acyl-carrier-protein] dehydratase: A593_15380.
(24) trans-Tetradec-2-enoyl-[acp] <=> Tetradecanoyl-[acp]. Tetradecanoyl-[acp] + NAD+ <=> trans-Tetradec-2-enoyl-[acp] + NADH + H+ (R04966, EC 1.3.1.9). Catalysed by enoyl-[acyl-carrier protein] reductase I: A593_21170. Alternatively: Tetradecanoyl-[acp] + NADP+ <=> trans-Tetradec-2-enoyl-[acp] + NADPH + H+ (R04967, EC 1.3.1.10). Catalysed by enoyl-[acyl-carrier protein] reductase I: A593_21170.
(25) Tetradecanoyl-[acp] + Malonyl-[acyl-carrier protein] <=> 3-Oxohexadecanoyl-[acp]. Tetradecanoyl-[acp] + Malonyl-[acyl-carrier protein] <=> 3-Oxohexadecanoyl-[acp] + CO2 + Acyl-carrier protein (R04968, EC 2.3.1.179, 2.3.1.41). Catalysed by 3-oxoacyl-[acyl-carrier-protein] synthase I: A593_03450; 3-oxoacyl-[acyl-carrier-protein] synthase II: A593_19965, A593_23680.
(26) 3-Oxohexadecanoyl-[acp] <=> (3R)-3-Hydroxypalmitoyl-[acyl-carrier protein]. (3R)-3-Hydroxypalmitoyl-[acyl-carrier protein] + NADP+ <=> 3-Oxohexadecanoyl-[acp] + NADPH + H+ (R04543, EC 1.1.1.100). Catalysed by 3-oxoacyl-[acyl-carrier protein] reductase: A593_01840, A593_01845, A593_17560, fabG, A593_20530.
(27) (3R)-3-Hydroxypalmitoyl-[acyl-carrier protein] <=> trans-Hexadec-2-enoyl-[acp]. (3R)-3-Hydroxypalmitoyl-[acyl-carrier protein] <=> trans-Hexadec-2-enoyl-[acp] + H2O (R04544, EC 4.2.1.59). Catalysed by 3-hydroxyacyl-[acyl-carrier protein] dehydratase / trans-2-decenoyl-[acyl-carrier protein] isomerase: A593_19390; 3-hydroxyacyl-[acyl-carrier-protein] dehydratase: A593_15380.
(28) trans-Hexadec-2-enoyl-[acp] <=> Hexadecanoyl-[acp]. Hexadecanoyl-[acp] + NAD+ <=> trans-Hexadec-2-enoyl-[acp] + NADH + H+ (R04969, EC 1.3.1.9). Catalysed by enoyl-[acyl-carrier protein] reductase I: A593_21170. Alternatively: Hexadecanoyl-[acp] + NADP+ <=> trans-Hexadec-2-enoyl-[acp] + NADPH + H+ (R04970, EC 1.3.1.10). Catalysed by enoyl-[acyl-carrier protein] reductase I: A593_21170.

beta-Oxidation (module M00087, complete in this genome)
(1) Palmitoyl-CoA <=> trans-Hexadec-2-enoyl-CoA. Palmitoyl-CoA + FAD <=> trans-Hexadec-2-enoyl-CoA + FADH2 (R01279, EC 1.3.99.-). Catalysed by acyl-CoA dehydrogenase: fadE (A593_15580).
(2) trans-Hexadec-2-enoyl-CoA <=> (S)-3-Hydroxyhexadecanoyl-CoA. (S)-3-Hydroxyhexadecanoyl-CoA <=> trans-Hexadec-2-enoyl-CoA + H2O (R04738, EC 4.2.1.17). Catalysed by enoyl-CoA hydratase: A593_21875; 3-hydroxyacyl-CoA dehydrogenase / enoyl-CoA hydratase / 3-hydroxybutyryl-CoA epimerase: fadJ (A593_03500); 3-hydroxyacyl-CoA dehydrogenase / enoyl-CoA hydratase / 3-hydroxybutyryl-CoA epimerase / enoyl-CoA isomerase: fadB (A593_11810).
(3) (S)-3-Hydroxyhexadecanoyl-CoA <=> 3-Oxopalmitoyl-CoA. (S)-3-Hydroxyhexadecanoyl-CoA + NAD+ <=> 3-Oxopalmitoyl-CoA + NADH + H+ (R04737, EC 1.1.1.35). Catalysed by 3-hydroxyacyl-CoA dehydrogenase / enoyl-CoA hydratase / 3-hydroxybutyryl-CoA epimerase: fadJ; 3-hydroxyacyl-CoA dehydrogenase / enoyl-CoA hydratase / 3-hydroxybutyryl-CoA epimerase / enoyl-CoA isomerase: fadB.
(4) 3-Oxopalmitoyl-CoA <=> Tetradecanoyl-CoA + Acetyl-CoA. Tetradecanoyl-CoA + Acetyl-CoA <=> CoA + 3-Oxopalmitoyl-CoA (R03991, EC 2.3.1.16). Catalysed by acetyl-CoA acyltransferase: fadI (A593_03505), fadA (A593_11805).
(5) Tetradecanoyl-CoA <=> trans-Tetradec-2-enoyl-CoA. Tetradecanoyl-CoA + FAD <=> trans-Tetradec-2-enoyl-CoA + FADH2 (R03990, EC 1.3.99.-). Catalysed by acyl-CoA dehydrogenase: fadE.
(6) trans-Tetradec-2-enoyl-CoA <=> (S)-3-Hydroxytetradecanoyl-CoA. (S)-3-Hydroxytetradecanoyl-CoA <=> trans-Tetradec-2-enoyl-CoA + H2O (R04740, EC 4.2.1.17). Catalysed by enoyl-CoA hydratase: A593_21875; 3-hydroxyacyl-CoA dehydrogenase / enoyl-CoA hydratase / 3-hydroxybutyryl-CoA epimerase: fadJ; 3-hydroxyacyl-CoA dehydrogenase / enoyl-CoA hydratase / 3-hydroxybutyryl-CoA epimerase / enoyl-CoA isomerase: fadB.
(7) (S)-3-Hydroxytetradecanoyl-CoA <=> 3-Oxotetradecanoyl-CoA. (S)-3-Hydroxytetradecanoyl-CoA + NAD+ <=> 3-Oxotetradecanoyl-CoA + NADH (R04739, EC 1.1.1.35). Catalysed by 3-hydroxyacyl-CoA dehydrogenase / enoyl-CoA hydratase / 3-hydroxybutyryl-CoA epimerase: fadJ; 3-hydroxyacyl-CoA dehydrogenase / enoyl-CoA hydratase / 3-hydroxybutyryl-CoA epimerase / enoyl-CoA isomerase: fadB.
(8) 3-Oxotetradecanoyl-CoA <=> Lauroyl-CoA + Acetyl-CoA. Lauroyl-CoA + Acetyl-CoA <=> CoA + 3-Oxotetradecanoyl-CoA (R03858, EC 2.3.1.16). Catalysed by acetyl-CoA acyltransferase: fadI, fadA.
(9) Lauroyl-CoA <=> 2-trans-Dodecenoyl-CoA. Lauroyl-CoA + FAD <=> 2-trans-Dodecenoyl-CoA + FADH2 (R03857, EC 1.3.99.-). Catalysed by acyl-CoA dehydrogenase: fadE.
(10) 2-trans-Dodecenoyl-CoA <=> (S)-3-Hydroxydodecanoyl-CoA. (S)-3-Hydroxydodecanoyl-CoA <=> 2-trans-Dodecenoyl-CoA + H2O (R04170, EC 4.2.1.17). Catalysed by enoyl-CoA hydratase: A593_21875; 3-hydroxyacyl-CoA dehydrogenase / enoyl-CoA hydratase / 3-hydroxybutyryl-CoA epimerase: fadJ; 3-hydroxyacyl-CoA dehydrogenase / enoyl-CoA hydratase / 3-hydroxybutyryl-CoA epimerase / enoyl-CoA isomerase: fadB.
(11) (S)-3-Hydroxydodecanoyl-CoA <=> 3-Oxododecanoyl-CoA. (S)-3-Hydroxydodecanoyl-CoA + NAD+ <=> 3-Oxododecanoyl-CoA + NADH + H+ (R04741, EC 1.1.1.35). Catalysed by 3-hydroxyacyl-CoA dehydrogenase / enoyl-CoA hydratase / 3-hydroxybutyryl-CoA epimerase: fadJ; 3-hydroxyacyl-CoA dehydrogenase / enoyl-CoA hydratase / 3-hydroxybutyryl-CoA epimerase / enoyl-CoA isomerase: fadB.
(12) 3-Oxododecanoyl-CoA <=> Decanoyl-CoA + Acetyl-CoA. Decanoyl-CoA + Acetyl-CoA <=> CoA + 3-Oxododecanoyl-CoA (R04742, EC 2.3.1.16). Catalysed by acetyl-CoA acyltransferase: fadI, fadA.
(13) Decanoyl-CoA <=> trans-Dec-2-enoyl-CoA. Decanoyl-CoA + FAD <=> trans-Dec-2-enoyl-CoA + FADH2 (R04754, EC 1.3.99.-). Catalysed by acyl-CoA dehydrogenase: fadE.
(14) trans-Dec-2-enoyl-CoA <=> (S)-Hydroxydecanoyl-CoA. (S)-Hydroxydecanoyl-CoA <=> trans-Dec-2-enoyl-CoA + H2O (R04744, EC 4.2.1.17). Catalysed by enoyl-CoA hydratase: A593_21875; 3-hydroxyacyl-CoA dehydrogenase / enoyl-CoA hydratase / 3-hydroxybutyryl-CoA epimerase: fadJ; 3-hydroxyacyl-CoA dehydrogenase / enoyl-CoA hydratase / 3-hydroxybutyryl-CoA epimerase / enoyl-CoA isomerase: fadB.
(15) (S)-Hydroxydecanoyl-CoA <=> 3-Oxodecanoyl-CoA. Reaction R04743. No gene is listed for this step.
(16) 3-Oxodecanoyl-CoA <=> Octanoyl-CoA + Acetyl-CoA. Octanoyl-CoA + Acetyl-CoA <=> CoA + 3-Oxodecanoyl-CoA (R03778, EC 2.3.1.16). Catalysed by acetyl-CoA acyltransferase: fadI, fadA.
(17) Octanoyl-CoA <=> trans-Oct-2-enoyl-CoA. Octanoyl-CoA + FAD <=> trans-Oct-2-enoyl-CoA + FADH2 (R03777, EC 1.3.99.-). Catalysed by acyl-CoA dehydrogenase: fadE.
(18) trans-Oct-2-enoyl-CoA <=> (S)-3-Hydroxyoctanoyl-CoA. (S)-3-Hydroxyoctanoyl-CoA <=> trans-Oct-2-enoyl-CoA + H2O (R04746, EC 4.2.1.17). Catalysed by enoyl-CoA hydratase: A593_21875; 3-hydroxyacyl-CoA dehydrogenase / enoyl-CoA hydratase / 3-hydroxybutyryl-CoA epimerase: fadJ; 3-hydroxyacyl-CoA dehydrogenase / enoyl-CoA hydratase / 3-hydroxybutyryl-CoA epimerase / enoyl-CoA isomerase: fadB.
(19) (S)-3-Hydroxyoctanoyl-CoA <=> 3-Oxooctanoyl-CoA. (S)-3-Hydroxyoctanoyl-CoA + NAD+ <=> 3-Oxooctanoyl-CoA + NADH + H+ (R04745, EC 1.1.1.35). Catalysed by 3-hydroxyacyl-CoA dehydrogenase / enoyl-CoA hydratase / 3-hydroxybutyryl-CoA epimerase: fadJ; 3-hydroxyacyl-CoA dehydrogenase / enoyl-CoA hydratase / 3-hydroxybutyryl-CoA epimerase / enoyl-CoA isomerase: fadB.
(20) 3-Oxooctanoyl-CoA <=> Hexanoyl-CoA + Acetyl-CoA. Hexanoyl-CoA + Acetyl-CoA <=> CoA + 3-Oxooctanoyl-CoA (R04747, EC 2.3.1.16). Catalysed by acetyl-CoA acyltransferase: fadI, fadA.
(21) Hexanoyl-CoA <=> trans-Hex-2-enoyl-CoA. Hexanoyl-CoA + FAD <=> trans-Hex-2-enoyl-CoA + FADH2 (R04751, EC 1.3.99.-). Catalysed by acyl-CoA dehydrogenase: fadE.
(22) trans-Hex-2-enoyl-CoA <=> (S)-Hydroxyhexanoyl-CoA. (S)-Hydroxyhexanoyl-CoA <=> trans-Hex-2-enoyl-CoA + H2O (R04749, EC 4.2.1.17). Catalysed by enoyl-CoA hydratase: A593_21875; 3-hydroxyacyl-CoA dehydrogenase / enoyl-CoA hydratase / 3-hydroxybutyryl-CoA epimerase: fadJ; 3-hydroxyacyl-CoA dehydrogenase / enoyl-CoA hydratase / 3-hydroxybutyryl-CoA epimerase / enoyl-CoA isomerase: fadB.
(23) (S)-Hydroxyhexanoyl-CoA <=> 3-Oxohexanoyl-CoA. (S)-Hydroxyhexanoyl-CoA + NAD+ <=> 3-Oxohexanoyl-CoA + NADH + H+ (R04748, EC 1.1.1.35). Catalysed by 3-hydroxyacyl-CoA dehydrogenase / enoyl-CoA hydratase / 3-hydroxybutyryl-CoA epimerase: fadJ; 3-hydroxyacyl-CoA dehydrogenase / enoyl-CoA hydratase / 3-hydroxybutyryl-CoA epimerase / enoyl-CoA isomerase: fadB.
(24) 3-Oxohexanoyl-CoA <=> Butanoyl-CoA + Acetyl-CoA. Acetyl-CoA + Butanoyl-CoA <=> CoA + 3-Oxohexanoyl-CoA (R01177, EC 2.3.1.16, 2.3.1.9). Catalysed by acetyl-CoA C-acetyltransferase: A593_06480, A593_21990; acetyl-CoA acyltransferase: fadI, fadA.
(25) Butanoyl-CoA <=> Crotonoyl-CoA. Butanoyl-CoA + FAD <=> FADH2 + Crotonoyl-CoA (R01175, EC 1.3.99.-). Catalysed by acyl-CoA dehydrogenase: fadE.
(26) Crotonoyl-CoA <=> (S)-3-Hydroxybutanoyl-CoA. (S)-3-Hydroxybutanoyl-CoA <=> Crotonoyl-CoA + H2O (R03026, EC 4.2.1.17). Catalysed by enoyl-CoA hydratase: A593_21875; 3-hydroxyacyl-CoA dehydrogenase / enoyl-CoA hydratase / 3-hydroxybutyryl-CoA epimerase: fadJ; 3-hydroxyacyl-CoA dehydrogenase / enoyl-CoA hydratase / 3-hydroxybutyryl-CoA epimerase / enoyl-CoA isomerase: fadB.
(27) (S)-3-Hydroxybutanoyl-CoA <=> Acetoacetyl-CoA. (S)-3-Hydroxybutanoyl-CoA + NAD+ <=> Acetoacetyl-CoA + NADH + H+ (R01975, EC 1.1.1.35). Catalysed by 3-hydroxyacyl-CoA dehydrogenase / enoyl-CoA hydratase / 3-hydroxybutyryl-CoA epimerase: fadJ; 3-hydroxyacyl-CoA dehydrogenase / enoyl-CoA hydratase / 3-hydroxybutyryl-CoA epimerase / enoyl-CoA isomerase: fadB.
(28) Acetoacetyl-CoA <=> Acetyl-CoA. 2 Acetyl-CoA <=> CoA + Acetoacetyl-CoA (R00238, EC 2.3.1.16, 2.3.1.9). Catalysed by acetyl-CoA C-acetyltransferase: A593_06480, A593_21990; acetyl-CoA acyltransferase: fadI, fadA.

Tetrahydrofolate biosynthesis, GTP => THF (module M00126, complete in this genome)
(1) GTP <=> Formamidopyrimidine nucleoside triphosphate. GTP + H2O <=> Formamidopyrimidine nucleoside triphosphate (R00428, EC 3.5.4.16). Catalysed by GTP cyclohydrolase IA: folE (A593_02760).
(2) Formamidopyrimidine nucleoside triphosphate <=> 2,5-Diaminopyrimidine nucleoside triphosphate. Formamidopyrimidine nucleoside triphosphate + H2O <=> 2,5-Diaminopyrimidine nucleoside triphosphate + Formate (R05046, EC 3.5.4.16). Catalysed by GTP cyclohydrolase IA: folE.
(3) 2,5-Diaminopyrimidine nucleoside triphosphate <=> 2,5-Diamino-6-(5'-triphosphoryl-3',4'-trihydroxy-2'-oxopentyl)-amino-4-oxopyrimidine (R05048, EC 3.5.4.16). Catalysed by GTP cyclohydrolase IA: folE.
(4) 2,5-Diamino-6-(5'-triphosphoryl-3',4'-trihydroxy-2'-oxopentyl)-amino-4-oxopyrimidine <=> 7,8-Dihydroneopterin 3'-triphosphate. 7,8-Dihydroneopterin 3'-triphosphate + H2O <=> 2,5-Diamino-6-(5'-triphosphoryl-3',4'-trihydroxy-2'-oxopentyl)-amino-4-oxopyrimidine (R04639, EC 3.5.4.16). Catalysed by GTP cyclohydrolase IA: folE.
(5) 7,8-Dihydroneopterin 3'-triphosphate <=> Dihydroneopterin phosphate. 7,8-Dihydroneopterin 3'-triphosphate + H2O <=> Dihydroneopterin phosphate + Diphosphate (R04638, EC 3.6.1.67). Catalysed by dihydroneopterin triphosphate diphosphatase: nudB (A593_01535).
(6) Dihydroneopterin phosphate <=> 7,8-Dihydroneopterin. Reaction R04621. No gene is listed for this step.
* Alternative to steps 5-6: 7,8-Dihydroneopterin 3'-triphosphate <=> 7,8-Dihydroneopterin. 7,8-Dihydroneopterin 3'-triphosphate + 3 H2O <=> 7,8-Dihydroneopterin + 3 Orthophosphate (R04620, EC 3.1.3.1). Catalysed by alkaline phosphatase: A593_16015.
(7) 7,8-Dihydroneopterin <=> 6-(Hydroxymethyl)-7,8-dihydropterin. 7,8-Dihydroneopterin <=> Glycolaldehyde + 6-(Hydroxymethyl)-7,8-dihydropterin (R03504, EC 4.1.2.25). Catalysed by 7,8-dihydroneopterin aldolase/epimerase/oxygenase: folB (A593_07370).
(8) 6-(Hydroxymethyl)-7,8-dihydropterin <=> 6-Hydroxymethyl-7,8-dihydropterin diphosphate. ATP + 6-(Hydroxymethyl)-7,8-dihydropterin <=> AMP + 6-Hydroxymethyl-7,8-dihydropterin diphosphate (R03503, EC 2.7.6.3). Catalysed by 2-amino-4-hydroxy-6-hydroxymethyldihydropteridine diphosphokinase: A593_15120.
(9) From the product of step 7: 6-(Hydroxymethyl)-7,8-dihydropterin <=> Dihydropteroate. 6-(Hydroxymethyl)-7,8-dihydropterin + 4-Aminobenzoate <=> Dihydropteroate + H2O (R03066, EC 2.5.1.15). Catalysed by dihydropteroate synthase: folP (A593_08130).
(10) From the product of step 8: 6-Hydroxymethyl-7,8-dihydropterin diphosphate <=> Dihydropteroate. 6-Hydroxymethyl-7,8-dihydropterin diphosphate + 4-Aminobenzoate <=> Diphosphate + Dihydropteroate (R03067, EC 2.5.1.15). Catalysed by dihydropteroate synthase: folP.
(11) Dihydropteroate <=> Dihydrofolate. ATP + Dihydropteroate + L-Glutamate <=> ADP + Orthophosphate + Dihydrofolate (R02237, EC 6.3.2.12, 6.3.2.17). Catalysed by dihydrofolate synthase / folylpolyglutamate synthase: A593_03385.
(12) Dihydrofolate <=> Tetrahydrofolate. Tetrahydrofolate + NAD+ <=> Dihydrofolate + NADH + H+ (R00936, EC 1.5.1.3). Catalysed by dihydrofolate reductase: folA (A593_14625); dihydromonapterin reductase / dihydrofolate reductase: A593_22170. Alternatively: Tetrahydrofolate + NADP+ <=> Dihydrofolate + NADPH + H+ (R00939, EC 1.5.1.3). Catalysed by dihydrofolate reductase: folA; dihydromonapterin reductase / dihydrofolate reductase: A593_22170.

Citrate cycle (TCA cycle, Krebs cycle) (module M00009, complete in this genome)
(1) Acetyl-CoA + Oxaloacetate <=> Citrate. Citrate + CoA <=> Acetyl-CoA + H2O + Oxaloacetate (R00351, EC 2.3.3.1). Catalysed by citrate synthase: gltA (A593_16840), gltA (A593_18125).
(2) Citrate <=> Isocitrate. Citrate <=> cis-Aconitate + H2O (R01325, EC 4.2.1.3). Catalysed by aconitate hydratase: A593_14495, A593_21105; aconitate hydratase 2 / 2-methylisocitrate dehydratase: A593_15030. Then: Isocitrate <=> cis-Aconitate + H2O (R01900, EC 4.2.1.3). Catalysed by aconitate hydratase: A593_14495, A593_21105; aconitate hydratase 2 / 2-methylisocitrate dehydratase: A593_15030. Alternatively: Citrate <=> Isocitrate (R01324, EC 4.2.1.3). Catalysed by aconitate hydratase: A593_14495, A593_21105; aconitate hydratase 2 / 2-methylisocitrate dehydratase: A593_15030.
(3) Isocitrate <=> 2-Oxoglutarate. Isocitrate + NADP+ <=> Oxalosuccinate + NADPH + H+ (R01899, EC 1.1.1.42). Catalysed by isocitrate dehydrogenase: A593_20180. Then: Oxalosuccinate <=> 2-Oxoglutarate + CO2 (R00268, EC 1.1.1.42). Catalysed by isocitrate dehydrogenase: A593_20180. Alternatively: Isocitrate + NADP+ <=> 2-Oxoglutarate + CO2 + NADPH + H+ (R00267, EC 1.1.1.42). Catalysed by isocitrate dehydrogenase: A593_20180.
(4) 2-Oxoglutarate + Enzyme N6-(lipoyl)lysine => [Dihydrolipoyllysine-residue succinyltransferase] S-succinyldihydrolipoyllysine. 2-Oxoglutarate + Thiamin diphosphate <=> 3-Carboxy-1-hydroxypropyl-ThPP + CO2 (R00621, EC 1.2.4.2). Catalysed by 2-oxoglutarate dehydrogenase E1 component: A593_18150. Then: 3-Carboxy-1-hydroxypropyl-ThPP + Enzyme N6-(lipoyl)lysine <=> [Dihydrolipoyllysine-residue succinyltransferase] S-succinyldihydrolipoyllysine + Thiamin diphosphate (R03316, EC 1.2.4.2). Catalysed by 2-oxoglutarate dehydrogenase E1 component: A593_18150. Alternatively: 2-Oxoglutarate + Enzyme N6-(lipoyl)lysine <=> [Dihydrolipoyllysine-residue succinyltransferase] S-succinyldihydrolipoyllysine + CO2 (R01700, EC 1.2.4.2). Catalysed by 2-oxoglutarate dehydrogenase E1 component: A593_18150.
(5) [Dihydrolipoyllysine-residue succinyltransferase] S-succinyldihydrolipoyllysine => Succinyl-CoA + Enzyme N6-(dihydrolipoyl)lysine. Succinyl-CoA + Enzyme N6-(dihydrolipoyl)lysine <=> CoA + [Dihydrolipoyllysine-residue succinyltransferase] S-succinyldihydrolipoyllysine (R02570, EC 2.3.1.61). Catalysed by 2-oxoglutarate dehydrogenase E2 component (dihydrolipoamide succinyltransferase): A593_18155.
(6) Enzyme N6-(dihydrolipoyl)lysine <=> Enzyme N6-(lipoyl)lysine. Enzyme N6-(dihydrolipoyl)lysine + NAD+ <=> Enzyme N6-(lipoyl)lysine + NADH + H+ (R07618, EC 1.8.1.4). Catalysed by dihydrolipoyl dehydrogenase: A593_15010, A593_15720.
(7) Succinyl-CoA <=> Succinate. ATP + Succinate + CoA <=> ADP + Orthophosphate + Succinyl-CoA (R00405, EC 6.2.1.5). Catalysed by succinyl-CoA synthetase alpha subunit: A593_18165; succinyl-CoA synthetase beta subunit: sucC (A593_18160).
(8) Succinate <=> Fumarate. Quinone + Succinate <=> Hydroquinone + Fumarate (R02164, EC 1.3.5.1). Catalysed by succinate dehydrogenase flavoprotein subunit: sdhA (A593_18140); succinate dehydrogenase iron-sulfur subunit: sdhB (A593_18145); succinate dehydrogenase cytochrome b subunit: sdhC (A593_18130); succinate dehydrogenase membrane anchor subunit: sdhD (A593_18135); succinate dehydrogenase flavoprotein subunit: A593_12835; succinate dehydrogenase iron-sulfur subunit: A593_12830; succinate dehydrogenase subunit C: A593_12825; succinate dehydrogenase subunit D: A593_12820.
(9) Fumarate <=> (S)-Malate. (S)-Malate <=> Fumarate + H2O (R01082, EC 4.2.1.2). Catalysed by fumarate hydratase D: A593_25715; fumarate hydratase, class I: A593_22130, A593_22285; fumarate hydratase, class II: fumC (A593_22135).
(10) (S)-Malate <=> Oxaloacetate. (S)-Malate + NAD+ <=> Oxaloacetate + NADH + H+ (R00342, EC 1.1.1.37). Catalysed by malate dehydrogenase: A593_08410. Alternatively: (S)-Malate + Quinone <=> Oxaloacetate + Hydroquinone (R00361, EC 1.1.5.4). Catalysed by malate dehydrogenase (quinone): A593_03005, A593_22320.

De novo purine biosynthesis, PRPP + glutamine => IMP (module M00048, complete in this genome)
(1) 5-Phospho-alpha-D-ribose 1-diphosphate + L-Glutamine <=> 5-Phosphoribosylamine. 5-Phosphoribosylamine + Diphosphate + L-Glutamate <=> L-Glutamine + 5-Phospho-alpha-D-ribose 1-diphosphate + H2O (R01072, EC 2.4.2.14). Catalysed by amidophosphoribosyltransferase: A593_03370.
(2) 5-Phosphoribosylamine <=> 5'-Phosphoribosylglycinamide. ATP + 5-Phosphoribosylamine + Glycine <=> ADP + Orthophosphate + 5'-Phosphoribosylglycinamide (R04144, EC 6.3.4.13). Catalysed by phosphoribosylamine---glycine ligase: A593_12025.
(3) 5'-Phosphoribosylglycinamide <=> 5'-Phosphoribosyl-N-formylglycinamide. 10-Formyltetrahydrofolate + 5'-Phosphoribosylglycinamide <=> Tetrahydrofolate + 5'-Phosphoribosyl-N-formylglycinamide (R04325, EC 2.1.2.2). Catalysed by phosphoribosylglycinamide formyltransferase 1: purN (A593_04385). Alternatively: Formate + ATP + 5'-Phosphoribosylglycinamide <=> ADP + Orthophosphate + 5'-Phosphoribosyl-N-formylglycinamide (R06974, EC 6.3.1.21). Catalysed by phosphoribosylglycinamide formyltransferase 2: A593_01440.
(4) 5'-Phosphoribosyl-N-formylglycinamide <=> 2-(Formamido)-N1-(5'-phosphoribosyl)acetamidine. ATP + 5'-Phosphoribosyl-N-formylglycinamide + L-Glutamine + H2O <=> ADP + Orthophosphate + 2-(Formamido)-N1-(5'-phosphoribosyl)acetamidine + L-Glutamate (R04463, EC 6.3.5.3). Catalysed by phosphoribosylformylglycinamidine synthase: A593_04640.
(5) 2-(Formamido)-N1-(5'-phosphoribosyl)acetamidine <=> Aminoimidazole ribotide. ATP + 2-(Formamido)-N1-(5'-phosphoribosyl)acetamidine <=> ADP + Orthophosphate + Aminoimidazole ribotide (R04208, EC 6.3.3.1). Catalysed by phosphoribosylformylglycinamidine cyclo-ligase: A593_04380.
(6) Aminoimidazole ribotide <=> 5-Carboxyamino-1-(5-phospho-D-ribosyl)imidazole. ATP + Aminoimidazole ribotide + HCO3- <=> ADP + Orthophosphate + 5-Carboxyamino-1-(5-phospho-D-ribosyl)imidazole (R07404, EC 6.3.4.18). Catalysed by 5-(carboxyamino)imidazole ribonucleotide synthase: A593_16780.
(7) 5-Carboxyamino-1-(5-phospho-D-ribosyl)imidazole <=> 1-(5-Phospho-D-ribosyl)-5-amino-4-imidazolecarboxylate (R07405, EC 5.4.99.18). Catalysed by 5-(carboxyamino)imidazole ribonucleotide mutase: purE (A593_16785).
(8) 1-(5-Phospho-D-ribosyl)-5-amino-4-imidazolecarboxylate <=> 1-(5'-Phosphoribosyl)-5-amino-4-(N-succinocarboxamide)-imidazole. ATP + 1-(5-Phospho-D-ribosyl)-5-amino-4-imidazolecarboxylate + L-Aspartate <=> ADP + Orthophosphate + 1-(5'-Phosphoribosyl)-5-amino-4-(N-succinocarboxamide)-imidazole (R04591, EC 6.3.2.6). Catalysed by phosphoribosylaminoimidazole-succinocarboxamide synthase: A593_04310.
(9) 1-(5'-Phosphoribosyl)-5-amino-4-(N-succinocarboxamide)-imidazole <=> 1-(5'-Phosphoribosyl)-5-amino-4-imidazolecarboxamide. 1-(5'-Phosphoribosyl)-5-amino-4-(N-succinocarboxamide)-imidazole <=> Fumarate + 1-(5'-Phosphoribosyl)-5-amino-4-imidazolecarboxamide (R04559, EC 4.3.2.2). Catalysed by adenylosuccinate lyase: A593_20155.
(10) 1-(5'-Phosphoribosyl)-5-amino-4-imidazolecarboxamide <=> 1-(5'-Phosphoribosyl)-5-formamido-4-imidazolecarboxamide. 10-Formyltetrahydrofolate + 1-(5'-Phosphoribosyl)-5-amino-4-imidazolecarboxamide <=> Tetrahydrofolate + 1-(5'-Phosphoribosyl)-5-formamido-4-imidazolecarboxamide (R04560, EC 2.1.2.3). Catalysed by phosphoribosylaminoimidazolecarboxamide formyltransferase / IMP cyclohydrolase: purH (A593_12030).
(11) 1-(5'-Phosphoribosyl)-5-formamido-4-imidazolecarboxamide <=> IMP. IMP + H2O <=> 1-(5'-Phosphoribosyl)-5-formamido-4-imidazolecarboxamide (R01127, EC 3.5.4.10). Catalysed by phosphoribosylaminoimidazolecarboxamide formyltransferase / IMP cyclohydrolase: purH.

Pentose phosphate pathway (Pentose phosphate cycle) (module M00004, complete in this genome)
(1) beta-D-Glucose 6-phosphate <=> D-Glucono-1,5-lactone 6-phosphate. beta-D-Glucose 6-phosphate + NADP+ <=> D-Glucono-1,5-lactone 6-phosphate + NADPH + H+ (R02736, EC 1.1.1.363, 1.1.1.49). Catalysed by glucose-6-phosphate 1-dehydrogenase: A593_01455. Alternatively: beta-D-Glucose 6-phosphate + NAD+ <=> D-Glucono-1,5-lactone 6-phosphate + NADH + H+ (R10907, EC 1.1.1.363). Catalysed by glucose-6-phosphate 1-dehydrogenase: A593_01455.
(2) D-Glucono-1,5-lactone 6-phosphate <=> 6-Phospho-D-gluconate. D-Glucono-1,5-lactone 6-phosphate + H2O <=> 6-Phospho-D-gluconate (R02035, EC 3.1.1.31). Catalysed by 6-phosphogluconolactonase: A593_13280, A593_18350.
